Arabidopsis (sysbiolux/ISB705MetabolicNetworkModeling): Pentose phosphate pathway
Organism: Arabidopsis thaliana
19 reactions and 29 genes.
The model file names no subsystems; reactions are grouped by the subsystem or pathway that their identifiers have in BiGG, VMH, KEGG or MetaCyc, so a group may be only a fragment of its pathway.

1. ATP:D-ribose-5-phosphate diphosphotransferase
   2 H+ + AMP + 5-Phospho-alpha-D-ribose 1-diphosphate ⇌ ATP + D-Ribose 5-phosphate  (cytoplasm)
   Genes: PRS2 [AT1G32380] or AT2G35390 or AT2G44530

2. D-ribose-5-phosphate aldose-ketose-isomerase
   D-Ribulose 5-phosphate ⇌ D-Ribose 5-phosphate  (cytoplasm)
   Genes: RSW10 [AT1G71100] and RPI2 [AT2G01290] and EMB3119 [AT3G04790] and RSW10 [AT1G71100] and RPI2 [AT2G01290] and EMB3119 [AT3G04790]

3. Sedoheptulose-7-phosphate:D-glyceraldehyde-3-phosphate
   D-Ribose 5-phosphate + D-Xylulose 5-phosphate ⇌ D-Glyceraldehyde 3-phosphate + Sedoheptulose 7-phosphate  (cytoplasm)
   Genes: AT3G60750

4. sedoheptulose-7-phosphate:D-glyceraldehyde-3-phosphate
   beta-D-Fructose 6-phosphate + D-Erythrose 4-phosphate ⇌ D-Glyceraldehyde 3-phosphate + Sedoheptulose 7-phosphate  (cytoplasm)

5. beta-D-Fructose 6-phosphate:D-glyceraldehyde-3-phosphate
   D-Xylulose 5-phosphate + D-Erythrose 4-phosphate ⇌ beta-D-Fructose 6-phosphate + D-Glyceraldehyde 3-phosphate  (cytoplasm)
   Genes: AT3G60750

6. 6-phospho-D-gluconate:NADP+ 2-oxidoreductase (decarboxylating)
   6-Phospho-D-gluconate + NADP+ → D-Ribulose 5-phosphate + CO2 + NADPH  (periplasm)
   Genes: AT1G64190 and AT3G02360 and AT5G41670

7. D-ribose-5-phosphate aldose-ketose-isomerase
   D-Ribulose 5-phosphate ⇌ D-Ribose 5-phosphate  (periplasm)
   Genes: RSW10 [AT1G71100] and RPI2 [AT2G01290] and EMB3119 [AT3G04790] and RSW10 [AT1G71100] and RPI2 [AT2G01290] and EMB3119 [AT3G04790]

8. Sedoheptulose-7-phosphate:D-glyceraldehyde-3-phosphate
   D-Ribose 5-phosphate + D-Xylulose 5-phosphate ⇌ D-Glyceraldehyde 3-phosphate + Sedoheptulose 7-phosphate  (periplasm)
   Genes: AT2G45290 and AT3G60750

9. sedoheptulose-7-phosphate:D-glyceraldehyde-3-phosphate
   D-Erythrose 4-phosphate + beta-D-Fructose 6-phosphate ⇌ D-Glyceraldehyde 3-phosphate + Sedoheptulose 7-phosphate  (periplasm)
   Genes: AT1G12230 and TRA2 [AT5G13420]

10. beta-D-Fructose 6-phosphate:D-glyceraldehyde-3-phosphate
   D-Xylulose 5-phosphate + D-Erythrose 4-phosphate ⇌ D-Glyceraldehyde 3-phosphate + beta-D-Fructose 6-phosphate  (periplasm)
   Genes: AT2G45290 and AT3G60750

11. D-Ribulose-5-phosphate 3-epimerase
   D-Xylulose 5-phosphate ⇌ D-Ribulose 5-phosphate  (periplasm)
   Genes: RPE [AT5G61410]

12. D-Ribulose-5-phosphate 3-epimerase
   D-Xylulose 5-phosphate ⇌ D-Ribulose 5-phosphate  (cytoplasm)
   Genes: AT1G63290 and AT3G01850 and RPE [AT5G61410]

13. ATP:D-Gluconate 6-phosphotransferase
   2 H+ + ADP + 6-Phospho-D-gluconate → ATP + D-Gluconic acid  (cytoplasm)
   Genes: AT2G16790

14. 6-Phospho-D-glucono-1,5-lactone lactonohydrolase
   H+ + 6-Phospho-D-gluconate ⇌ H2O + D-Glucono-1,5-lactone 6-phosphate  (cytoplasm)
   Genes: PGL1 [AT1G13700] or PGL2 [AT3G49360] or PGL4 [AT5G24410] or PGL5 [AT5G24420]

15. 6-Phospho-D-glucono-1,5-lactone lactonohydrolase
   H+ + 6-Phospho-D-gluconate ⇌ H2O + D-Glucono-1,5-lactone 6-phosphate  (periplasm)
   Genes: PGL1 [AT1G13700] or PGL2 [AT3G49360] or EMB2024 [AT5G24400]

16. beta-D-Glucose-6-phosphate:NADP+ 1-oxoreductase
   NADP+ + beta-D-Glucose 6-phosphate → H+ + NADPH + D-Glucono-1,5-lactone 6-phosphate  (cytoplasm)
   Genes: G6PD5 [AT3G27300] or G6PD6 [AT5G40760]

17. beta-D-Glucose-6-phosphate:NADP+ 1-oxoreductase
   NADP+ + beta-D-Glucose 6-phosphate → H+ + NADPH + D-Glucono-1,5-lactone 6-phosphate  (periplasm)
   Genes: G6PD4 [AT1G09420] or G6PD3 [AT1G24280] or G6PD2 [AT5G13110] or G6PD1 [AT5G35790]

18. 2-Deoxy-D-ribose 1-phosphate 1,5-phosphomutase
   ATP + Deoxyribose ⇌ 2 H+ + ADP + 2-Deoxy-D-ribose 5-phosphate  (cytoplasm)
   Genes: AT1G17160

19. 2-Deoxy-D-ribose 1-phosphate 1,5-phosphomutase
   2-Deoxy-D-ribose 5-phosphate ⇌ 2-Deoxy-D-ribose 1-phosphate  (cytoplasm)

Genes: PRS2, AT2G35390, AT2G44530, RSW10, RPI2, EMB3119, AT1G64190, AT3G02360, AT5G41670, AT1G63290, AT3G01850, RPE, AT3G60750, AT2G45290, AT2G16790, AT1G12230, TRA2, PGL1, PGL2, PGL4, PGL5, EMB2024, G6PD5, G6PD6, G6PD4, G6PD3, G6PD2, G6PD1, AT1G17160